A KEGG organism pathway
Organism: Stenotrophomonas maltophilia JV3 (Prokaryotes > Bacteria > other Gammaproteobacteria > Stenotrophomonas)
The steps and any description are KEGG's general ones. This genome's genes are matched to them by orthology.

## Reactions
* trans-Cinnamate => cis-3-(3-Carboxyethenyl)-3,5-cyclohexadiene-1,2-diol. trans-Cinnamate + Oxygen + NADH + H+ <=> cis-3-(3-Carboxyethenyl)-3,5-cyclohexadiene-1,2-diol + NAD+ (R06783, EC 1.14.12.19). Catalysed by 3-phenylpropionate/trans-cinnamate dioxygenase ferredoxin component: BurJV3_0988.
* Phenylpropanoate => cis-3-(Carboxy-ethyl)-3,5-cyclo-hexadiene-1,2-diol. Phenylpropanoate + Oxygen + NADH + H+ <=> cis-3-(Carboxy-ethyl)-3,5-cyclo-hexadiene-1,2-diol + NAD+ (R06782, EC 1.14.12.19). Catalysed by 3-phenylpropionate/trans-cinnamate dioxygenase ferredoxin component: BurJV3_0988.
* Phenylpyruvate <=> L-Phenylalanine. L-Phenylalanine + 2-Oxoglutarate <=> Phenylpyruvate + L-Glutamate (R00694, EC 2.6.1.57, 2.6.1.9). Catalysed by histidinol-phosphate aminotransferase: BurJV3_1816, BurJV3_2596; aromatic-amino-acid transaminase: BurJV3_0020.
* D-Phenylalanine => Phenylpyruvate. D-Phenylalanine + H2O + Quinone <=> Phenylpyruvate + Ammonia + Hydroquinone (R01374, EC 1.4.5.1). Catalysed by D-amino-acid dehydrogenase: BurJV3_0463, BurJV3_2917.
* Phenylpyruvate => 2-Hydroxyphenylacetate. Phenylpyruvate + Oxygen <=> 2-Hydroxyphenylacetate + CO2 (R01372, EC 1.13.11.27). Catalysed by 4-hydroxyphenylpyruvate dioxygenase: BurJV3_3772.
* 2-Phenylacetamide => Phenylacetic acid. 2-Phenylacetamide + H2O <=> Phenylacetic acid + Ammonia (R02540, EC 3.5.1.4). Catalysed by amidase: BurJV3_0792.
* L-Phenylalanine => L-Tyrosine. Tetrahydrobiopterin + L-Phenylalanine + Oxygen <=> Dihydrobiopterin + L-Tyrosine + H2O (R01795, EC 1.14.16.1). Catalysed by phenylalanine-4-hydroxylase: BurJV3_0031.

This pathway is Phenylalanine metabolism - Stenotrophomonas maltophilia JV3.
KEGG pathway buj00360
Class: Metabolism > Amino acid metabolism
